Pyrimidine synthesis in Escherichia coli P0302308 12
Subsystem of AGORA2 Escherichia coli P0302308 12, a genome-scale metabolic model of Escherichia coli P0302308 12, version 2.01. It holds 23 reactions and 17 genes.

reaction | equation | compartment | EC | gene rule | PMID
CBPS: Carbamoyl-Phosphate Synthase (Glutamine-Hydrolysing) | 2 ATP + L-glutamine + H2O + Bicarbonate => 2 ADP + Carbamoyl phosphate + L-glutamate + 2 H+ + phosphate | cytosol | 6.3.5.5 | 1116160.3.25_4.peg or 1116160.3.26_1.peg | -
ASPCT: aspartate carbamoyltransferase | L-aspartate + Carbamoyl phosphate => N-Carbamoyl-L-aspartate + H+ + phosphate | cytosol | 2.1.3.2 | 1116160.3.4653_5.peg | -
DHORTS: Dihydroorotase | (S)-dihydroorotate + H2O <=> N-Carbamoyl-L-aspartate + H+ | cytosol | 3.5.2.3 | 1116160.3.1235_6.peg | -
CTPS2: CTP Synthase (Glutamine) | ATP + L-glutamine + H2O + UTP => ADP + CTP + L-glutamate + 2 H+ + phosphate | cytosol | 6.3.4.2 | 1116160.3.2998_19.peg | -
DHORD2: dihydoorotic acid dehydrogenase (quinone8) | (S)-dihydroorotate + Ubiquinone-8 => Orotate + Ubiquinol-8 | cytosol | 1.3.5.2 | 1116160.3.1112_7.peg | -
OROTPT: Orotidine-5-phosphate pyrophosphate phosphoribosyltransferase | Orotate + 5-Phospho-alpha-D-ribose 1-diphosphate => Orotidine 5-phosphate + Diphosphate | cytosol | 2.4.2.10 | 1116160.3.3967_13.peg | -
OMPDC: Orotidine-5-Phosphate Decarboxylase | H+ + Orotidine 5-phosphate => CO2 + UMP | cytosol | 4.1.1.23 | 1116160.3.1448_14.peg | -
DHORD5: dihydroorotic acid (menaquinone-8) | (S)-dihydroorotate + Menaquinone 8 => Menaquinol 8 + Orotate | cytosol | 1.3.5.2 | 1116160.3.1112_7.peg | -
URIK1: Uridine Kinase (ATP:Uridine) | ATP + Uridine => ADP + H+ + UMP | cytosol | 2.7.1.213, 2.7.1.48 | ECP030230812_RS13680 | -
URIK10: cytidine kinase (dCTP:Cytidine) | Cytidine + dCTP => CMP + dCDP + H+ | cytosol | 2.7.1.48 | ECP030230812_RS13680 | -
URIK11: cytidine kinase (dUTP:Cytidine) | Cytidine + dUTP => CMP + dUDP + H+ | cytosol | 2.7.1.48 | ECP030230812_RS13680 | -
URIK12: cytidine kinase (dATP:Cytidine) | Cytidine + dATP => CMP + dADP + H+ | cytosol | 2.7.1.48 | ECP030230812_RS13680 | -
URIK13: cytidine kinase (dGTP:Cytidine) | Cytidine + dGTP => CMP + dGDP + H+ | cytosol | 2.7.1.48 | ECP030230812_RS13680 | -
URIK14: cytidine kinase (dTTP:Cytidine) | Cytidine + dTTP => CMP + dTDP + H+ | cytosol | 2.7.1.48 | ECP030230812_RS13680 | -
URIK2: uridine kinase (GTP:Uridine) | GTP + Uridine => GDP + H+ + UMP | cytosol | 2.7.1.48 | ECP030230812_RS13680 | -
URIK3: uridine kinase (ITP:Uridine) | ITP(3-) + Uridine => H+ + IDP(3-) + UMP | cytosol | 2.7.1.48 | ECP030230812_RS13680 | -
URIK4: uridine kinase (UTP:Uridine) | Uridine + UTP => H+ + UDP + UMP | cytosol | 2.7.1.48 | ECP030230812_RS13680 | -
URIK5: uridine kinase (dCTP:Uridine) | dCTP + Uridine => dCDP + H+ + UMP | cytosol | 2.7.1.48 | ECP030230812_RS13680 | -
URIK6: uridine kinase (dUTP:Uridine) | dUTP + Uridine => dUDP + H+ + UMP | cytosol | 2.7.1.48 | ECP030230812_RS13680 | -
URIK7: uridine kinase (dATP:Uridine) | dATP + Uridine => dADP + H+ + UMP | cytosol | 2.7.1.48 | ECP030230812_RS13680 | -
URIK8: uridine kinase (dGTP:Uridine) | dGTP + Uridine => dGDP + H+ + UMP | cytosol | 2.7.1.48 | ECP030230812_RS13680 | -
URIK9: uridine kinase (dTTP:Uridine) | dTTP + Uridine => dTDP + H+ + UMP | cytosol | 2.7.1.48 | ECP030230812_RS13680 | -
YUMPS: yUMP synthetase | alpha-D-Ribose 5-phosphate + uracil <=> H2O + Pseudouridine 5-phosphate | cytosol | 4.2.1.70 | (ECP030230812_RS07790 and ECP030230812_RS12530) or (ECP030230812_RS17930 and ECP030230812_RS18170 and ECP030230812_RS23810 and ECP030230812_RS13145 and ECP030230812_RS17365 and ECP030230812_RS10920) | -

Genes: 1116160.3.4653_5.peg, 1116160.3.25_4.peg, 1116160.3.26_1.peg, 1116160.3.2998_19.peg, 1116160.3.1112_7.peg, 1116160.3.1235_6.peg, 1116160.3.1448_14.peg, 1116160.3.3967_13.peg, ECP030230812_RS13680, ECP030230812_RS07790, ECP030230812_RS12530, ECP030230812_RS17930, ECP030230812_RS18170, ECP030230812_RS23810, ECP030230812_RS13145, ECP030230812_RS17365, ECP030230812_RS10920